Degradation of aromatic compounds - Culicoides brevitarsis
KEGG pathway cbri01220
Organism: Culicoides brevitarsis (Eukaryotes > Animals > Insects > Diptera)
Projected from a reference pathway through KEGG orthologs, so not all of it need apply to this organism.
Class: Pathway map

[Reactions]
- 6-Hydroxyhexanoic acid => Adipate semialdehyde. 6-Hydroxyhexanoic acid + NADP+ <=> Adipate semialdehyde + NADPH + H+ (R05231, EC 1.1.1.2). Catalysed by alcohol dehydrogenase (NADP+): 134833329.
- 1-Hydroxymethylnaphthalene => 1-Naphthaldehyde. 1-Hydroxymethylnaphthalene + NAD+ <=> 1-Naphthaldehyde + NADH + H+ (R06917, EC 1.1.1.1). Catalysed by S-(hydroxymethyl)glutathione dehydrogenase / alcohol dehydrogenase: Fdh (134828017).
- (2-Naphthyl)methanol => 2-Naphthaldehyde. (2-Naphthyl)methanol + NAD+ <=> 2-Naphthaldehyde + NADH + H+ (R06927, EC 1.1.1.1). Catalysed by S-(hydroxymethyl)glutathione dehydrogenase / alcohol dehydrogenase: Fdh.
